blankName (QuantitativeBiology/ai-hackathon-humangem): Glycosphingolipid metabolism
Organism: Homo sapiens
25 reactions and 75 genes.

1. D-Glucosyl-N-acylsphingosine glucohydrolase, EC 3.2.1.45
   glucosylceramide pool + H2O → ceramide pool + glucose  (lysosome)
   Genes: GBA1 or SAPCD1

2. 3beta-Hydroxyandrost-5-en-17-one 3-sulfate sulfohydrolase, EC 3.1.6.2
   dehydroepiandrosterone sulfate + H2O → dehydroepiandrosterone + H+ + sulfate  (cytosol)
   Genes: STS

3. Sphingomyelin cholinephosphohydrolase, EC 3.1.4.12
   H2O + SM pool → ceramide pool + H+ + phosphocholine  (lysosome)
   Genes: SMPD3 or SMPD2 or SMPD4 or SMPD1 or ENPP7

4. MAR00808, EC 3.2.1.52
   globoside + H2O → globotriaosylceramide + N-acetylgalactosamine  (lysosome)
   Genes: HEXB or HEXD or HEXA

5. MAR00804, EC 3.2.1.52
   globotriaosylceramide + H2O → galactose + LacCer pool  (lysosome)
   Genes: HEXB or HEXD or HEXA

6. MAR00832, EC 3.2.1.23
   GM1 + H2O → galactose + GM2  (lysosome)
   Genes: LCT and GLB1L and GLB1 and TMPPE

7. MAR00835
   GM2 + GM2A → GM2A-GM2  (lysosome)
   Genes: GM2A

8. MAR00836, EC 3.2.1.52
   GM2A-GM2 + H2O → GM2A + GM3 + N-acetylgalactosamine  (lysosome)
   Genes: HEXB or HEXD or HEXA

9. MAR00826, EC 3.2.1.18
   GM3 + H2O → LacCer pool + N-acetylneuraminate  (lysosome)
   Genes: NEU2 or NEU3 or NEU4 or NEU1

10. Acylneuraminyl hydrolase, EC 3.2.1.18
   H2O + GM4 → D-galactosyl-N-acylsphingosine + H+ + N-acetylneuraminate  (lysosome)
   Genes: NEU2 or TICRR or NEU3 or NEU4 or NEU1

11. 3'-Phosphoadenylylsulfate:galactosylceramide 3'-sulfotransferase, EC 2.8.2.11
   D-galactosyl-N-acylsphingosine + PAPS → H+ + PAP + sulfatide  (lysosome)
   Genes: GAL3ST1

12. Sulfatide sulfohydrolase, EC 3.1.6.8
   H2O + sulfatide → D-galactosyl-N-acylsphingosine + H+ + sulfate  (lysosome)
   Genes: ARSD or ARSA or ARSL

13. MAR00793, EC 3.2.1.46
   D-galactosyl-N-acylsphingosine + H2O → ceramide pool + glucose  (lysosome)
   Genes: GALC

14. MAR00914, EC 3.2.1.46
   H2O + psychosine → galactose + sphingosine  (lysosome)
   Genes: GALC
   Evidence: PMID 8281145

15. 3'-Phosphoadenylylsulfate:galactosylsphingosine sulfotransferase, EC 2.8.2.11
   PAPS + psychosine ⇌ H+ + PAP + psychosine sulfate  (cytosol)
   Genes: GAL3ST1
   Evidence: PMID 1330860, 1330860, 1330860, 1330860

16. UDP-alpha-D-galactose:N-acylsphingosine D-galactosyltransferase, EC 2.4.1.45
   ceramide pool + UDP-galactose → D-galactosyl-N-acylsphingosine + H+ + UDP  (cytosol)
   Genes: UGT8
   Evidence: PMID 9125199, 423891, 423891, 423891, 9125199, 9125199

17. MAR00924, EC 2.4.1.-
   D-galactosyl-N-acylsphingosine + UDP-galactose → digalactosylceramide + H+ + UDP  (cytosol)
   Genes: GLT8D1 or B4GALT7 or PIGV or PIGB or POMGNT1 or B4GALT1 or UGGT2 or GALNT7 or B4GALT2 or A4GNT or B4GALT6 or PIGZ or GLT8D2 or B4GALT4 or GCNT7 or STT3A or UGGT1 or B4GALNT3 or PIGM or OGT or GBGT1 or B3GNT7 or B4GALT5 or B4GALT3 or B3GALT2 or B3GALNT2 or STT3B or B4GALNT2 or MGAT5B or B3GNT2 or B3GALT1 or FUT9 or POFUT3 or QTGAL or B3GNT4 or B3GNT5 or B3GNT8 or B3GNT3 or FUT7 or B4GALNT4 or B3GALT5 or B3GLCT or FUT4 or POFUT4 or B3GNT6 or GLT6D1 or B3GNT9 or ALG1L2
   Evidence: PMID 7930586, 7930586, 7930586

18. UDP-alpha-D-galactose:N-acylsphingosine D-galactosyltransferase, EC 2.4.1.45
   ceramide pool + UDP-galactose → D-galactosyl-N-acylsphingosine + H+ + UDP  (Golgi apparatus)
   Genes: UGT8
   Evidence: PMID 9125199, 423891, 423891, 423891, 9125199, 9125199

19. MAR00925, EC 2.4.1.-
   D-galactosyl-N-acylsphingosine + UDP-galactose → digalactosylceramide + H+ + UDP  (Golgi apparatus)
   Genes: GLT8D1 or B4GALT7 or PIGV or PIGB or POMGNT1 or B4GALT1 or UGGT2 or GALNT7 or B4GALT2 or A4GNT or B4GALT6 or PIGZ or GLT8D2 or B4GALT4 or GCNT7 or STT3A or UGGT1 or B4GALNT3 or PIGM or OGT or GBGT1 or B3GNT7 or B4GALT5 or B4GALT3 or B3GALT2 or B3GALNT2 or STT3B or B4GALNT2 or MGAT5B or B3GNT2 or B3GALT1 or FUT9 or POFUT3 or QTGAL or B3GNT4 or B3GNT5 or B3GNT8 or B3GNT3 or FUT7 or B4GALNT4 or B3GALT5 or B3GLCT or FUT4 or POFUT4 or B3GNT6 or GLT6D1 or B3GNT9 or ALG1L2
   Evidence: PMID 7930586, 7930586, 7930586

20. UDP-alpha-D-galactose:N-acylsphingosine D-galactosyltransferase, EC 2.4.1.45
   ceramide pool + UDP-galactose → D-galactosyl-N-acylsphingosine + H+ + UDP  (endoplasmic reticulum)
   Genes: UGT8
   Evidence: PMID 9125199, 423891, 423891, 423891, 9125199, 9125199

21. UDP-alpha-D-galactose:beta-D-glucosyl-(1<->1)-ceramide 4-beta-D-galactosyltransferase, EC 2.4.1.-
   glucosylceramide pool + UDP-galactose → H+ + LacCer pool + UDP  (cytosol)
   Genes: GLT8D1 or B4GALT7 or PIGV or PIGB or POMGNT1 or B4GALT1 or UGGT2 or GALNT7 or B4GALT2 or A4GNT or B4GALT6 or PIGZ or GLT8D2 or B4GALT4 or GCNT7 or STT3A or UGGT1 or B4GALNT3 or PIGM or OGT or GBGT1 or B3GNT7 or B4GALT5 or B4GALT3 or B3GALT2 or B3GALNT2 or STT3B or B4GALNT2 or MGAT5B or B3GNT2 or B3GALT1 or FUT9 or POFUT3 or QTGAL or B3GNT4 or B3GNT5 or B3GNT8 or B3GNT3 or FUT7 or B4GALNT4 or B3GALT5 or B3GLCT or FUT4 or POFUT4 or B3GNT6 or GLT6D1 or B3GNT9 or ALG1L2
   Evidence: PMID 11172001, 11172001, 11172001

22. N-Acylsphingosine Galactosyltransferase, EC 2.4.1.47
   UDP-galactose + ceramide pool → H+ + UDP + D-galactosyl-N-acylsphingosine  (extracellular)
   Evidence: PMID 423891, 9125199

23. N-Acylsphingosine Galactosyltransferase, EC 2.4.1.47
   UDP-galactose + ceramide pool → H+ + UDP + D-galactosyl-N-acylsphingosine  (nucleus)
   Evidence: PMID 423891, 9125199

24. Galactosylceramide Sulfotransferase, EC 2.8.2.11
   PAPS + psychosine → H+ + PAP + psychosine sulfate  (Golgi apparatus)
   Genes: GAL3ST1
   Evidence: PMID 1330860

25. Galactosylceramide Sulfotransferase, EC 2.8.2.11
   PAPS + Galactosyl Glucosyl Ceramide → PAP + lactosylceramide sulfate  (Golgi apparatus)
   Genes: GAL3ST1
   Evidence: PMID 1330860